One subsystem of AGORA2 Bacteroides nov ERR1022361, a genome-scale metabolic model of Bacteroides nov ERR1022361, version 2.01: 8 reactions and 8 genes.

1. 4-amino-5-hydroxymethyl-2-methylpyrimidine synthetase
   5-amino-1-(5-phospho-D-ribosyl)imidazole + H2O → 4-Amino-5-hydroxymethyl-2-methylpyrimidine + glycolaldehyde + 0.5 O2 + phosphate  (cytosol)
   Genes: ERR1022361.contigs.RAST.CDS.1625

2. hydroxymethylpyrimidine kinase (ATP), EC 2.7.1.49
   4-Amino-5-hydroxymethyl-2-methylpyrimidine + ATP → 4-Amino-2-methyl-5-phosphomethylpyrimidine + ADP + H+  (cytosol)
   Genes: ERR1022361.contigs.RAST.CDS.2663

3. phosphomethylpyrimidine kinase, EC 2.7.4.7
   4-Amino-2-methyl-5-phosphomethylpyrimidine + ATP → 2-Methyl-4-amino-5-hydroxymethylpyrimidine diphosphate + ADP  (cytosol)
   Genes: ERR1022361.contigs.RAST.CDS.2663

4. thiamine-phosphate diphosphorylase, EC 2.5.1.3
   2-Methyl-4-amino-5-hydroxymethylpyrimidine diphosphate + 4-Methyl-5-(2-phosphoethyl)-thiazole + H+ → Diphosphate + Thiamin monophosphate  (cytosol)
   Genes: ERR1022361.contigs.RAST.CDS.1628

5. thiamine-phosphate kinase, EC 2.7.4.16
   ATP + Thiamin monophosphate → ADP + Thiamine diphosphate  (cytosol)
   Genes: ERR1022361.contigs.RAST.CDS.1439

6. 4-amino-2-methyl-5-phosphomethylpyrimidine synthetase
   5-amino-1-(5-phospho-D-ribosyl)imidazole + H2O + NAD+ → 4-Amino-2-methyl-5-phosphomethylpyrimidine + 2 Formate + 3 H+ + NADH  (cytosol)

7. thiazole phosphate synthesis
   ATP + L-cysteine + 1-deoxy-D-xylulose 5-phosphate + L-tyrosine → 4-Hydroxy-benzyl alcohol + 4-Methyl-5-(2-phosphoethyl)-thiazole + L-alanine + AMP + CO2 + H2O + H+ + Diphosphate  (cytosol)
   Genes: unknown genes and ERR1022361.contigs.RAST.CDS.1629 and unknown gene and ERR1022361.contigs.RAST.CDS.1626 and ERR1022361.contigs.RAST.CDS.1622

8. Thiamin Pyrophosphokinase (Ec 2.7.6.2)
   ATP + Thiamin → AMP + H+ + Thiamine diphosphate  (cytosol)
   Genes: ERR1022361.contigs.RAST.CDS.799

Genes: ERR1022361.contigs.RAST.CDS.1625, ERR1022361.contigs.RAST.CDS.2663, ERR1022361.contigs.RAST.CDS.1629, ERR1022361.contigs.RAST.CDS.1626, ERR1022361.contigs.RAST.CDS.1622, ERR1022361.contigs.RAST.CDS.799, ERR1022361.contigs.RAST.CDS.1439, ERR1022361.contigs.RAST.CDS.1628

Subsystem: Thiamine metabolism